Reactions with no subsystem in an organism or community that the file does not name
Subsystem of tmpcompute (MatheusAmorim7/HepatoModel-dFBA), a genome-scale metabolic model of an organism or community that the file does not name. It holds 94 reactions.

- H2O(s) + Maltose(s) ⇌ 2 Glucose(s) in the ext. r0014, no gene assigned.
- H2O(s) + Isomaltose(s) ⇌ 2 Glucose(s) in the ext. Isomaltose 6-alpha-D-glucanohydrolase Starch and sucrose metabolism EC:3.2.1.10, no gene assigned.
- NAD+(m) + Malate(m) ⇌ Pyruvate(m) + CO2(m) + NADH(m) in the mito. r0057, no gene assigned.
- Pyruvate(m) + CoA(m) + NAD+(m) ⇌ Acetyl-CoA(m) + CO2(m) + NADH(m) in the mito. r0056, no gene assigned.
- L-Lactate(m) + NAD+(m) ⇌ Pyruvate(m) + NADH(m) in the mito. r0172, no gene assigned.
- Pyruvate(m) + Lipoamide(m) ⇌ S-Acetyldihydrolipoamide(m) + CO2(m) in the mito. Pyruvate:[dihydrolipoyllysine-residue acetyltransferase]-lipoyllysine 2-oxidoreductase (decarboxylating, acceptor-acetylating) EC:1.2.4.1, no gene assigned.
- ATP(m) + Acetate(m) + CoA(m) ⇌ AMP(m) + PPi(m) + Acetyl-CoA(m) in the mito. r0067, no gene assigned.
- Phosphatidate-CL-pool(m) + CTP(m) ⇌ CDP-diacylglycerol-CL-pool(m) + PPi(m) in the mito. r1309, no gene assigned.
- CDP-diacylglycerol-CL-pool(m) + sn-Glycerol-3P(m) ⇌ CMP(m) + PGP-CL-pool(m) in the mito. r1310, no gene assigned.
- PGP-CL-pool(m) + H2O(m) ⇌ PG-CL-pool(m) + Pi(m) in the mito. r1311, no gene assigned.
- 2 PG-CL-pool(m) ⇌ CL-pool(m) + Pi(m) in the mito. r1312, no gene assigned.
- ATP(m) + AMP(m) ⇌ 2 ADP(m) in the mito. r0031, no gene assigned.
- 2 Acetyl-CoA(m) ⇌ CoA(m) + Acetoacetyl-CoA(m) in the mito. r0070, no gene assigned.
- HMG-CoA(m) + CoA(m) ⇌ Acetyl-CoA(m) + H2O(m) + Acetoacetyl-CoA(m) in the mito. r0462, no gene assigned.
- HMG-CoA(m) ⇌ 3-Methylglutaconyl-CoA(m) + H2O(m) in the mito. r0490, no gene assigned.
- Acyl-CoA-CL-pool(m) + sn-Glycerol-3P(m) ⇌ CoA(m) + 1-Acylglycerol-3P-CL-pool(m) in the mito. r1307, no gene assigned.
- Phosphatidate-CL-pool(m) + CoA(m) ⇌ Acyl-CoA-CL-pool(m) + 1-Acylglycerol-3P-CL-pool(m) in the mito. r1308, no gene assigned.
- Malate(c) ⇌ Fumarate(c) + H2O(c) in the cyto. r0258, no gene assigned.
- H2O(c) + Dehydroalanine(c) ⇌ Pyruvate(c) + NH3(c) in the cyto. r0005, no gene assigned.
- Histidine(c) ⇌ Urocanate(c) + NH3(c) in the cyto. r0286, no gene assigned.
- 4-Imidazolone-5-propanoate(c) ⇌ Urocanate(c) + H2O(c) in the cyto. r0577, no gene assigned.
- PPi(c) + H2O(c) ⇌ 2 Pi(c) in the cyto. r0007, no gene assigned.
- GAP(c) + Pi(c) + NAD+(c) ⇌ 1,3DPG(c) + NADH(c) in the cyto. r0253, no gene assigned.
- L-Lactate(c) + NAD+(c) ⇌ Pyruvate(c) + NADH(c) in the cyto. r0171, no gene assigned.
- NAD+(c) + H2O(c) + 3alpha,7alpha,12alpha-Trihydroxy-5beta-cholestan-26-al(c) ⇌ 3alpha,7alpha,12alpha-Trihydroxy-5beta-cholestanate(c) + NADH(c) in the cyto. r0625, no gene assigned.
- 5beta-Cholestane-3alpha,7alpha,12alpha,26-tetrol(c) + NAD+(c) ⇌ NADH(c) + 3alpha,7alpha,12alpha-Trihydroxy-5beta-cholestan-26-al(c) in the cyto. r0626, no gene assigned.
- NADH(c) ⇌ NAD+(c) + NADH-redox-potential(c) in the cyto. Virtual reaction/potential definition, no gene assigned.
- ATP(c) + Glutamine(c) + H2O(c) + Deamido-NAD(c) ⇌ AMP(c) + PPi(c) + NAD+(c) + Glutamate(c) in the cyto. r0079, no gene assigned.
- ATP(c) + NAD+(c) ⇌ ADP(c) + NADP+(c) in the cyto. r1091, no gene assigned.
- Malate(c) + NADP+(c) ⇌ Pyruvate(c) + CO2(c) + NADPH(c) in the cyto. r0058, no gene assigned.
- 6-Phospho-D-gluconate(c) + NADP+(c) ⇌ NADPH(c) + CO2(c) + Ribulose-5P(c) in the cyto. r0343, no gene assigned.
- Kynurenine(c) + O2(c) + NADPH(c) ⇌ H2O(c) + 3-Hydroxy-L-kynurenine(c) + NADP+(c) in the cyto. r0455, no gene assigned.
- Acetyl-CoA(c) + H2O(c) ⇌ CoA(c) + Acetate(c) in the cyto. r0061, no gene assigned.
- Palmitoyl-CoA(c) + sn-Glycerol-3P(c) ⇌ CoA(c) + 1-Acylglycerol-3P-palm(c) in the cyto. r1185, no gene assigned.
- Stearoyl-CoA(c) + sn-Glycerol-3P(c) ⇌ CoA(c) + 1-Acylglycerol-3P-stea(c) in the cyto. r1187, no gene assigned.
- Oleoyl-CoA(c) + sn-Glycerol-3P(c) ⇌ 1-Acylglycerol-3P-ol(c) + CoA(c) in the cyto. r1188, no gene assigned.
- Linoleoyl-CoA(c) + sn-Glycerol-3P(c) ⇌ 1-Acylglycerol-3P-lin(c) + CoA(c) in the cyto. r1189, no gene assigned.
- Triacylglycerol-VLDL-pool(c) + CoA(c) ⇌ Acyl-CoA-VLDL-TG3-pool(c) + 1,2-Diacylglycerol-VLDL-TG-pool(c) in the cyto. r1223, no gene assigned.
- Triacylglycerol-VLDL-pool(c) + H2O(c) ⇌ Fatty-acid-VLDL-TG3-pool(c) + 1,2-Diacylglycerol-VLDL-TG-pool(c) in the cyto. r1224, no gene assigned.
- GSH(c) + H2O(c) ⇌ Glutamate(c) + Cys-Gly(c) in the cyto. r0129, no gene assigned.
- ATP(c) + Glutamine(c) + H2O(c) + Aspartate(c) ⇌ AMP(c) + PPi(c) + Glutamate(c) + Asparagine(c) in the cyto. r0158, no gene assigned.
- 5-Phosphoribosylamine(c) + PPi(c) + Glutamate(c) ⇌ Glutamine(c) + PRPP(c) + H2O(c) in the cyto. r0257, no gene assigned.
- Serine(c) ⇌ H2O(c) + Dehydroalanine(c) in the cyto. r0161, no gene assigned.
- H2O(c) + Cys-Gly(c) ⇌ Cysteine(c) + Glycine(c) in the cyto. r0214, no gene assigned.
- 5,10-Methylene-THF(c) + Glycine(c) + H2O(c) ⇌ THF(c) + Serine(c) in the cyto. r0230, no gene assigned.
- 275 Alanine(c) + 150 Arginine(c) + 25 Cysteine(c) + 207 Glycine(c) + 115 Histidine(c) + 285 Isoleucine(c) + 533 Leucine(c) + 79 Methionine(c) + 224 Phenylalanine(c) + 171 Proline(c) + 392 Serine(c) + 300 Threonine(c) + 37 Tryptophan(c) + 151 Tyrosine(c) + 252 Valine(c) + 230 Glutamine(c) + 298 Glutamate(c) + 18244 ATP(c) + 18244 H2O(c) + 247 Asparagine(c) + 233 Aspartate(c) + 357 Lysine(c) ⇌ ApoB100(c) + 4561 AMP(c) + 4561 PPi(c) + 13683 ADP(c) + 13683 Pi(c) in the cyto. r1095, no gene assigned.
- 2280 ATP(c) + 2280 H2O(c) + ApoB100(c) ⇌ 285 Isoleucine(c) + 533 Leucine(c) + 79 Methionine(c) + 275 Alanine(c) + 150 Arginine(c) + 115 Histidine(c) + 37 Tryptophan(c) + 252 Valine(c) + 2280 ADP(c) + 2280 Pi(c) + 230 Glutamine(c) + 298 Glutamate(c) + 25 Cysteine(c) + 207 Glycine(c) + 224 Phenylalanine(c) + 171 Proline(c) + 392 Serine(c) + 300 Threonine(c) + 151 Tyrosine(c) + 247 Asparagine(c) + 233 Aspartate(c) + 357 Lysine(c) in the cyto. r1341, no gene assigned.
- ATP(c) + AMP(c) ⇌ 2 ADP(c) in the cyto. r0030, no gene assigned.
- ATP(c) + Pyruvate(c) ⇌ ADP(c) + PEP(c) in the cyto. r0054, no gene assigned.
- ATP(c) + dADP(c) ⇌ ADP(c) + dATP(c) in the cyto. r0278, no gene assigned.
- ATP(c) + 3PG(c) ⇌ ADP(c) + 1,3DPG(c) in the cyto. r0337, no gene assigned.
- ATP(c) + 5-Phosphoribosylamine(c) + Glycine(c) ⇌ ADP(c) + Pi(c) + GAR(c) in the cyto. r0659, no gene assigned.
- ATP(c) + 5-Phosphoribosylformylglycinamidine(c) ⇌ ADP(c) + Pi(c) + AIR(c) in the cyto. r0666, no gene assigned.
- ATP(c) + N-Formyl-GAR(c) + Glutamine(c) + H2O(c) ⇌ ADP(c) + Pi(c) + Glutamate(c) + 5-Phosphoribosylformylglycinamidine(c) in the cyto. r0687, no gene assigned.
- 15 Alanine(c) + 4 Arginine(c) + 3 Glycine(c) + Histidine(c) + 11 Leucine(c) + 3 Methionine(c) + 4 Phenylalanine(c) + 3 Proline(c) + 12 Serine(c) + 5 Threonine(c) + 3 Tryptophan(c) + 2 Tyrosine(c) + 9 Valine(c) + 6 Glutamine(c) + 5 Glutamate(c) + 396 ATP(c) + 396 H2O(c) + 7 Aspartate(c) + 6 Lysine(c) ⇌ ApoC3(c) + 99 AMP(c) + 99 PPi(c) + 297 ADP(c) + 297 Pi(c) in the cyto. r1100, no gene assigned.
- 37 Alanine(c) + 42 Arginine(c) + 48 Cysteine(c) + 62 Glycine(c) + 24 Histidine(c) + 22 Isoleucine(c) + 48 Leucine(c) + 11 Methionine(c) + 21 Phenylalanine(c) + 69 Proline(c) + 56 Serine(c) + 61 Threonine(c) + 19 Tryptophan(c) + 30 Tyrosine(c) + 48 Valine(c) + 31 Glutamine(c) + 56 Glutamate(c) + 3240 ATP(c) + 3240 H2O(c) + 40 Asparagine(c) + 36 Aspartate(c) + 49 Lysine(c) ⇌ Plasminogen(c) + 810 AMP(c) + 810 PPi(c) + 2430 ADP(c) + 2430 Pi(c) in the cyto. r1103, no gene assigned.
- 23 Alanine(c) + 17 Arginine(c) + 19 Glutamine(c) + 30 Glutamate(c) + 11 Glycine(c) + 6 Histidine(c) + 41 Leucine(c) + 4 Methionine(c) + 8 Phenylalanine(c) + 10 Proline(c) + 16 Serine(c) + 12 Threonine(c) + 5 Tryptophan(c) + 7 Tyrosine(c) + 15 Valine(c) + 1068 ATP(c) + 1068 H2O(c) + 5 Asparagine(c) + 16 Aspartate(c) + 22 Lysine(c) ⇌ ApoA1(c) + 267 AMP(c) + 267 PPi(c) + 801 ADP(c) + 801 Pi(c) in the cyto. r1113, no gene assigned.
- 8 Alanine(c) + 5 Cysteine(c) + 10 Glutamate(c) + 9 Phenylalanine(c) + 5 Glycine(c) + Histidine(c) + 4 Isoleucine(c) + 6 Leucine(c) + 3 Methionine(c) + 3 Proline(c) + 5 Glutamine(c) + 7 Serine(c) + 4 Threonine(c) + 11 Valine(c) + Tryptophan(c) + Tyrosine(c) + 420 ATP(c) + 420 H2O(c) + 7 Aspartate(c) + 12 Lysine(c) + 3 Asparagine(c) ⇌ Thioredoxin(c) + 105 AMP(c) + 105 PPi(c) + 315 ADP(c) + 315 Pi(c) in the cyto. r1293, no gene assigned.
- 11 Alanine(c) + 3 Cysteine(c) + 6 Glutamate(c) + 6 Phenylalanine(c) + 10 Glycine(c) + 3 Histidine(c) + 9 Isoleucine(c) + 15 Leucine(c) + 4 Methionine(c) + 12 Proline(c) + 10 Glutamine(c) + 9 Arginine(c) + 8 Serine(c) + 12 Threonine(c) + 17 Valine(c) + 2 Tryptophan(c) + 2 Tyrosine(c) + 664 ATP(c) + 664 H2O(c) + 12 Aspartate(c) + 11 Lysine(c) + 4 Asparagine(c) ⇌ mitoThioredoxin(c) + 166 AMP(c) + 166 PPi(c) + 498 ADP(c) + 498 Pi(c) in the cyto. r1294, no gene assigned.
- 209 ATP(c) + 209 H2O(c) + Antitrypsin(c) ⇌ 20 Isoleucine(c) + 51 Leucine(c) + 10 Methionine(c) + 26 Alanine(c) + 7 Arginine(c) + 13 Histidine(c) + 3 Tryptophan(c) + 27 Valine(c) + 209 ADP(c) + 209 Pi(c) + 18 Glutamine(c) + 32 Glutamate(c) + 3 Cysteine(c) + 24 Glycine(c) + 27 Phenylalanine(c) + 19 Proline(c) + 25 Serine(c) + 30 Threonine(c) + 6 Tyrosine(c) + 19 Asparagine(c) + 24 Aspartate(c) + 34 Lysine(c) in the cyto. r1337, no gene assigned.
- 405 ATP(c) + Plasminogen(c) + 405 H2O(c) ⇌ 22 Isoleucine(c) + 48 Leucine(c) + 11 Methionine(c) + 37 Alanine(c) + 42 Arginine(c) + 24 Histidine(c) + 19 Tryptophan(c) + 48 Valine(c) + 405 ADP(c) + 405 Pi(c) + 31 Glutamine(c) + 56 Glutamate(c) + 48 Cysteine(c) + 62 Glycine(c) + 21 Phenylalanine(c) + 69 Proline(c) + 56 Serine(c) + 61 Threonine(c) + 30 Tyrosine(c) + 40 Asparagine(c) + 36 Aspartate(c) + 49 Lysine(c) in the cyto. r1352, no gene assigned.
- Prothrombin(c) + 311 ATP(c) + 311 H2O(c) ⇌ 22 Isoleucine(c) + 51 Leucine(c) + 9 Methionine(c) + 42 Alanine(c) + 44 Arginine(c) + 13 Histidine(c) + 14 Tryptophan(c) + 37 Valine(c) + 311 ADP(c) + 311 Pi(c) + 26 Glutamine(c) + 51 Glutamate(c) + 26 Cysteine(c) + 49 Glycine(c) + 21 Phenylalanine(c) + 33 Proline(c) + 38 Serine(c) + 36 Threonine(c) + 21 Tyrosine(c) + 25 Asparagine(c) + 35 Aspartate(c) + 29 Lysine(c) in the cyto. r1354, no gene assigned.
- 22 Alanine(c) + 6 Cysteine(c) + 15 Glutamate(c) + 20 Phenylalanine(c) + 18 Glycine(c) + 9 Histidine(c) + 12 Isoleucine(c) + 39 Leucine(c) + 8 Methionine(c) + 15 Proline(c) + 14 Glutamine(c) + 12 Arginine(c) + 31 Serine(c) + 25 Threonine(c) + 28 Valine(c) + 7 Tryptophan(c) + 13 Tyrosine(c) + 1400 ATP(c) + 1400 H2O(c) + 26 Aspartate(c) + 18 Lysine(c) + 12 Asparagine(c) ⇌ Glycogenin(c) + 1050 ADP(c) + 1050 Pi(c) + 350 AMP(c) + 350 PPi(c) in the cyto. r1402, no gene assigned.
- GTP(c) + IMP(c) + Aspartate(c) ⇌ GDP(c) + Pi(c) + Adenylosuccinate(c) in the cyto. r0277, no gene assigned.
- Triphosphate(c) + H2O(c) ⇌ PPi(c) + Pi(c) in the cyto. r1296, no gene assigned.
- Glycogenin-G4G7(c) + 3 Pi(c) ⇌ 3 Glucose-1P(c) + Glycogenin-G4G4(c) in the cyto. r1390, no gene assigned.
- Glucose-1P(c) ⇌ Glucose-6P(c) in the cyto. r0621, no gene assigned.
- Glycogenin-G7(c) + 7 Pi(c) ⇌ Glycogenin(c) + 7 Glucose-1P(c) in the cyto. r1393, no gene assigned.
- Glycogenin(c) + 8 UDP-glucose(c) ⇌ 8 UDP(c) + Glycogenin-G8(c) in the cyto. r1387, no gene assigned.
- UTP(c) + Sedoheptulose-7P(c) ⇌ UDP(c) + Sedoheptulose-1,7PP(c) in the cyto. UTP:Sedoheptulose 7-phosphate 1-phosphotransferase EC:2.7.1.11, no gene assigned.
- 3 UDP-glucose(c) + Glycogenin-G8(c) ⇌ Glycogenin-G11(c) + 3 UDP(c) in the cyto. r1388, no gene assigned.
- Glycogenin-G11(c) ⇌ Glycogenin-G4G7(c) in the cyto. r1389, no gene assigned.
- Glycogenin-G4G4(c) ⇌ Glycogenin-G7G1(c) in the cyto. Amylo-1,6-glucosidase, 4-alpha-glucanotransferase EC:2.4.1.25, no gene assigned.
- H2O(c) + Glycogenin-G7G1(c) ⇌ Glycogenin-G7(c) + Glucose(c) in the cyto. Amylo-1,6-glucosidase, 4-alpha-glucanotransferase EC:3.2.1.33, no gene assigned.
- Glucose(c) + ATP(c) → Glucose-6P(c) + ADP(c) in the cyto. r0353, no gene assigned.
- ATP(c) + Nicotinate_ribonucleotide(c) ⇌ PPi(c) + Deamido-NAD(c) in the cyto. r0585, no gene assigned.
- Adenylosuccinate(c) ⇌ Fumarate(c) + AMP(c) in the cyto. r0260, no gene assigned.
- ATP(c) + Ribose-5P(c) ⇌ AMP(c) + PRPP(c) in the cyto. r0247, no gene assigned.
- H2O(c) + 3-Hydroxy-L-kynurenine(c) ⇌ 3-Hydroxyanthranilate(c) + Alanine(c) in the cyto. r0563, no gene assigned.
- 3-Hydroxyanthranilate(c) + O2(c) ⇌ 2-Amino-3-carboxymuconate_semialdehyde(c) in the cyto. r0562, no gene assigned.
- Tryptophan(c) + O2(c) ⇌ L-Formylkynurenine(c) in the cyto. r0169, no gene assigned.
- L-Formylkynurenine(c) + H2O(c) ⇌ Formate(c) + Kynurenine(c) in the cyto. r0454, no gene assigned.
- 10-Formyl-THF(c) + GAR(c) ⇌ THF(c) + N-Formyl-GAR(c) in the cyto. r0677, no gene assigned.
- 5,10-Methenyl-THF(c) + H2O(c) ⇌ 10-Formyl-THF(c) in the cyto. r0371, no gene assigned.
- Glucono-1,5-lactone-6P(c) + H2O(c) ⇌ 6-Phospho-D-gluconate(c) in the cyto. r0479, no gene assigned.
- CoproporphyrinogenIII(c) + O2(c) ⇌ Protoporphyrinogen_IX(c) + 2 CO2(c) + 2 H2O(c) in the cyto. r0608, no gene assigned.
- UroporphyrinogenIII(c) ⇌ CoproporphyrinogenIII(c) + 4 CO2(c) in the cyto. r0606, no gene assigned.
- NADPH(c) ⇌ NADPH-redox-potential(c) + NADP+(c) in the cyto. Virtual reaction/potential definition, no gene assigned.
- Ribulose-5P(c) ⇌ D-Xylulose-5P(c) in the cyto. r0344, no gene assigned.
- Sedoheptulose-7P(c) + GAP(c) ⇌ Ribose-5P(c) + D-Xylulose-5P(c) in the cyto. r0370, no gene assigned.
- UroporphyrinogenI(s) ⇌ CoproporphyrinogenI(s) + 4 CO2(s) in the ext. Uroporphyrinogen I carboxy-lyase Porphyrin and chlorophyll metabolism EC:4.1.1.37, no gene assigned.
- 209 ATP(l) + 209 H2O(l) + Antitrypsin(l) ⇌ 20 Isoleucine(l) + 51 Leucine(l) + 10 Methionine(l) + 26 Alanine(l) + 7 Arginine(l) + 13 Histidine(l) + 3 Tryptophan(l) + 27 Valine(l) + 209 ADP(l) + 209 Pi(l) + 18 Glutamine(l) + 32 Glutamate(l) + 3 Cysteine(l) + 24 Glycine(l) + 27 Phenylalanine(l) + 19 Proline(l) + 25 Serine(l) + 30 Threonine(l) + 6 Tyrosine(l) + 19 Asparagine(l) + 24 Aspartate(l) + 34 Lysine(l) in the lyso. r1338, no gene assigned.
- 203 ATP(l) + Haptoglobin(l) + 203 H2O(l) ⇌ 18 Isoleucine(l) + 31 Leucine(l) + 5 Methionine(l) + 30 Alanine(l) + 9 Arginine(l) + 13 Histidine(l) + 8 Tryptophan(l) + 36 Valine(l) + 203 ADP(l) + 203 Pi(l) + 17 Glutamine(l) + 25 Glutamate(l) + 12 Cysteine(l) + 31 Glycine(l) + 8 Phenylalanine(l) + 21 Proline(l) + 18 Serine(l) + 22 Threonine(l) + 21 Tyrosine(l) + 21 Asparagine(l) + 25 Aspartate(l) + 35 Lysine(l) in the lyso. r1351, no gene assigned.
- 2 O2.-(c) ⇌ H2O2(c) + O2(c) in the cyto. r1452, no gene assigned.